AGORA2 Salmonella enterica subsp enterica serovar Muenchen str 2009K 0951: Sulfur metabolism
Organism: Salmonella enterica subsp enterica serovar Muenchen str 2009K 0951
12 reactions and 21 genes.

- S-Alkyl-L-cysteine S-oxide <=> 2-aminoacrylic acid + Alkyl sulfenate in the cytosol. S-Alkyl-L-cysteine S-oxide alkyl-sulfenate-lyase, encoded by L097_RS02865 or WP_000130262.1.
- Menaquinol 8 + Phosphoadenosine phosphosulfate => 2 H+ + Menaquinone 8 + adenosine 3,5-bismonophosphate(4-) + Sulfite in the cytosol. Adenosine phosphosulfate reductase (Menaquinol) (EC 1.8.4.8), encoded by 1328333.3.1025_12.peg.
- alpha-D-Glucosyl-1,6-alpha-D-glucosyl-1,6-alpha-D-glucosyl-1,3-1-O- alkyl-2-O-acylglycerol + Phosphoadenosine phosphosulfate <=> 6-Sulfo-alpha-D-glucosyl-1,6-alpha-D-glucosyl-1,6-alpha-D-glucosyl- 1,3-1-O-alkyl-2-O-acylglycerol + H+ + adenosine 3,5-bismonophosphate(4-) in the cytosol. 3-Phosphoadenylylsulfate:triglucosyl-1-O-alkyl-2-O-acylglycerol 6-sulfotransferase, encoded by WP_000899639.1 or WP_000460259.1.
- 5 H+ + 3 NADPH + Sulfite => 3 H2O + Hydrogen sulfide + 3 NADP+ in the cytosol. sulfite reductase (NADPH2) (EC 1.8.1.2), encoded by 1328333.3.1026_14.peg or 1328333.3.1027_15.peg.
- hydrogen cyanide + thiosulfate(2-) <=> H+ + Sulfite + thiocyanate in the cytosol. Thiosulfate Sulfurtransferase (EC 2.8.1.1), encoded by L097_RS06600.
- 2 Aryl thiol + Hydroperoxide <=> H2O + alcohol + Oxidized thiol-containing reductant (R-S-S-R) in the cytosol. thiol-containing-reductant:hydroperoxide oxidoreductase, encoded by WP_001068686.1 or WP_024154099.1 or WP_000152297.1.
- Acetoacetate + Coenzyme M + NADP+ <=> CO2 + NADPH + 2-(2-Oxopropylthio)ethanesulfonate in the cytosol. 2-mercaptoethanesulfonate,acetoacetate:NADP+ oxidoreductase, encoded by WP_020438001.1.
- H2O + S-Methyl-3-phospho-1-thio-D-glycerate <=> H+ + S-Methyl-1-thio-D-glycerate + phosphate in the cytosol. S-Methyl-3-phospho-1-thio-D-glycerate phosphohydrolase, encoded by L097_RS06420 or WP_000359652.1.
- phosphate + Sulfoacetaldehyde => Acetyl phosphate + H+ + Sulfite in the cytosol. Sulfoacetaldehyde acetyltransferase (EC 2.3.3.15), encoded by L097_RS09190 or WP_023222809.1.
- ATP + GTP + H2O + sulfate => 5-adenylyl sulfate(2-) + GDP + phosphate + Diphosphate in the cytosol. Sulfate adenyltransferase (EC 2.7.7.4), encoded by L097_RS07750 and (WP_023197873.1 or L097_RS07745).
- H2O + Phosphoadenosine phosphosulfate + Reduced thioredoxin => AMP + 2 H+ + phosphate + Sulfite + Oxidized thioredoxin in the cytosol. AMP,sulfite:thioredoxin-disulfide oxidoreductase(adenosine-5-phosphosulfate-forming) (EC 1.8.4.10), encoded by unknown gene and L097_RS04970.
- H+ + NADPH + Oxidized thioredoxin <=> NADP+ + Reduced thioredoxin in the cytosol. Thioredoxin reductase (EC 1.8.1.9), encoded by L097_RS22915.

Genes: L097_RS02865, WP_000130262.1, 1328333.3.1025_12.peg, WP_001068686.1, WP_024154099.1, WP_000152297.1, WP_020438001.1, L097_RS06420, WP_000359652.1, L097_RS04970, L097_RS09190, WP_023222809.1, L097_RS07750, WP_023197873.1, L097_RS07745, 1328333.3.1026_14.peg, 1328333.3.1027_15.peg, WP_000899639.1, WP_000460259.1, L097_RS06600, L097_RS22915